Nucleotide Salvage Pathway in Saccharomyces cerevisiae S288C
Subsystem of iMM904 (cselig/COBRApy_tools), a genome-scale metabolic model of Saccharomyces cerevisiae S288C. It holds 83 reactions and 30 genes.

1. adenylate kinase (ADK1), EC 2.7.4.3
   AMP + ATP <-> 2 ADP  (cytosol)
   Genes: ADK1

2. adenylate kinase mitochondrial (ADK1m), EC 2.7.4.3
   AMP + ATP <-> 2 ADP  (mitochondria)
   Genes: ADK2

3. adentylate kinase GTP (ADK3), EC 2.7.4.10, 2.7.4.4
   AMP + GTP <-> ADP + GDP  (cytosol)
   Genes: ADK1

4. adentylate kinase GTP (ADK3m), EC 2.7.4.10, 2.7.4.4
   AMP + GTP <-> ADP + GDP  (mitochondria)
   Genes: ADK2

5. adentylate kinase ITP mitochondrial (ADK4m), EC 2.7.4.3
   AMP + ITP <-> ADP + IDP  (mitochondria)
   Genes: ADK2

6. AMP nucleosidase (AMPN), EC 3.2.2.4
   AMP + H2O -> Adenine + alpha D Ribose 5 phosphate  (cytosol)
   Genes: AMD1 or YBR284W or YJL070C

7. adenine deaminase (ADD), EC 3.5.4.2
   Adenine + H + H2O -> Hypoxanthine + Ammonium  (cytosol)
   Genes: AAH1

8. hypoxanthine phosphoribosyltransferase Hypoxanthine (HXPRT), EC 2.4.2.8
   Hypoxanthine + 5 Phospho alpha D ribose 1 diphosphate -> IMP + Diphosphate  (cytosol)
   Genes: HPT1

9. 5 nucleotidase IMP (NTD11), EC 3.1.3.5
   H2O + IMP -> Inosine + Phosphate  (cytosol)
   Genes: ISN1

10. insosine kinase (INSK), EC 2.7.1.73
   ATP + Inosine -> ADP + H + IMP  (cytosol)

11. purine nucleoside phosphorylase Inosine (PUNP5), EC 2.4.2.1
   Inosine + Phosphate <-> Hypoxanthine + alpha D Ribose 1 phosphate  (cytosol)
   Genes: PNP1

12. purine nucleoside phosphorylase Deoxyinosine (PUNP6), EC 2.4.2.1
   Deoxyinosine + Phosphate <-> 2 Deoxy D ribose 1 phosphate + Hypoxanthine  (cytosol)
   Genes: PNP1

13. purine nucleoside phosphorylase Deoxyadenosine (PUNP2), EC 2.4.2.1
   Deoxyadenosine + Phosphate <-> 2 Deoxy D ribose 1 phosphate + Adenine  (cytosol)
   Genes: PNP1

14. purine nucleoside phosphorylase Deoxyguanosine (PUNP4), EC 2.4.2.1
   Deoxyguanosine + Phosphate <-> 2 Deoxy D ribose 1 phosphate + Guanine  (cytosol)
   Genes: PNP1

15. guanine deaminase (GUAD), EC 3.5.4.3
   Guanine + H + H2O -> Ammonium + Xanthine  (cytosol)
   Genes: GUD1

16. purine nucleoside phosphorylase Xanthosine (PUNP7), EC 2.4.2.1
   Phosphate + Xanthosine <-> alpha D Ribose 1 phosphate + Xanthine  (cytosol)
   Genes: PNP1

17. purine nucleoside phosphorylase Adenosine (PUNP1), EC 2.4.2.1
   Adenosine + Phosphate <-> Adenine + alpha D Ribose 1 phosphate  (cytosol)
   Genes: PNP1

18. adenine phosphoribosyltransferase (ADPT), EC 2.4.2.7
   Adenine + 5 Phospho alpha D ribose 1 diphosphate -> AMP + Diphosphate  (cytosol)
   Genes: APT1 or APT2

19. purine nucleoside phosphorylase Guanosine (PUNP3), EC 2.4.2.1
   Guanosine + Phosphate <-> Guanine + alpha D Ribose 1 phosphate  (cytosol)
   Genes: PNP1

20. guanine phosphoribosyltransferase (GUAPRT), EC 2.4.2.8
   Guanine + 5 Phospho alpha D ribose 1 diphosphate -> GMP + Diphosphate  (cytosol)
   Genes: HPT1

21. 5 nucleotidase GMP (NTD9), EC 3.1.3.5
   GMP + H2O -> Guanosine + Phosphate  (cytosol)

22. gnnuc (GNNUC), EC 3.2.2.1, 3.2.2.8
   Guanosine + H2O -> Guanine + D Ribose  (cytosol)
   Genes: URH1

23. guanosine kinase (GSNK), EC 2.7.1.73
   ATP + Guanosine -> ADP + GMP + H  (cytosol)

24. pyrimidine nucleoside phosphorylase uracil (PYNP2r), EC 2.4.2.2
   Phosphate + Uridine <-> alpha D Ribose 1 phosphate + Uracil  (cytosol)

25. xanthine phosphoribosyltransferase (XPPT), EC 2.4.2.22
   5 Phospho alpha D ribose 1 diphosphate + Xanthine -> Diphosphate + Xanthosine 5 phosphate  (cytosol)
   Genes: XPT1

26. 5 nucleotidase XMP (NTD10), EC 3.1.3.5
   H2O + Xanthosine 5 phosphate -> Phosphate + Xanthosine  (cytosol)

27. ATP diphosphohydrolase (ATPH1), EC 3.6.1.5
   ATP + 2 H2O -> AMP + 2 H + 2 Phosphate  (cytosol)
   Genes: YND1

28. ATP maintenance requirement (ATPM), EC 3.6.1.15, 3.6.1.3, 3.6.1.5
   ATP + H2O -> ADP + H + Phosphate  (cytosol)

29. CMP nucleosidase (CMPN), EC 3.2.2.10
   CMP + H2O -> Cytosine + alpha D Ribose 5 phosphate  (cytosol)

30. cytidylate kinase CMP (CYTK1), EC 2.7.4.14
   ATP + CMP <-> ADP + CDP  (cytosol)

31. nucleoside diphosphate kinase ATPCDP (NDPK3), EC 2.7.4.6
   ATP + CDP <-> ADP + CTP  (cytosol)
   Genes: YNK1

32. ribonucleoside triphosphate reductase CTP (RNTR3), EC 1.17.4.2
   CTP + Reduced thioredoxin -> dCTP + H2O + Oxidized thioredoxin  (cytosol)
   Genes: TRX2 or TRX1

33. dCTP deaminase (DCTPD), EC 3.5.4.13
   dCTP + H + H2O -> dUTP + Ammonium  (cytosol)
   Genes: DCD1

34. nucleoside diphosphate kinase ATPdUDP (NDPK6), EC 2.7.4.6
   ATP + dUDP <-> ADP + dUTP  (cytosol)
   Genes: YNK1

35. nucleoside diphosphate kinase ATPdCDP (NDPK7), EC 2.7.4.6
   ATP + dCDP <-> ADP + dCTP  (cytosol)
   Genes: YNK1

36. ribonucleoside diphosphate reductase CDP (RNDR3), EC 1.17.4.1
   CDP + Reduced thioredoxin -> dCDP + H2O + Oxidized thioredoxin  (cytosol)
   Genes: ((RNR1 and RNR2) and TRX1) or ((RNR1 and RNR2) and TRX2)

37. cytidylate kinase dCMP (CYTK2), EC 2.7.4.14
   ATP + dCMP <-> ADP + dCDP  (cytosol)

38. deoxyadenylate kinase (DADK), EC 2.7.4.11
   ATP + dAMP <-> ADP + dADP  (cytosol)

39. nucleoside diphosphate kinase ATPdADP (NDPK8), EC 2.7.4.6
   ATP + dADP <-> ADP + dATP  (cytosol)
   Genes: YNK1

40. dTMP kinase (DTMPK), EC 2.7.4.9
   ATP + dTMP <-> ADP + dTDP  (cytosol)
   Genes: CDC8

41. nucleoside diphosphate kinase ATPdTDP (NDPK4), EC 2.7.4.6
   ATP + dTDP <-> ADP + dTTP  (cytosol)
   Genes: YNK1

42. GTP diphosphohydrolase (GTPH1), EC 3.6.1.5
   GTP + 2 H2O -> GMP + 2 H + 2 Phosphate  (cytosol)
   Genes: YND1

43. nucleoside diphosphatase ADP (NDP1), EC 3.6.1.6
   ADP + H2O -> AMP + H + Phosphate  (cytosol)
   Genes: YND1

44. nucleoside diphosphatase GDP (NDP3), EC 3.6.1.6
   GDP + H2O -> GMP + H + Phosphate  (cytosol)
   Genes: YND1

45. nucleoside diphosphatase GDP Golgi (NDP3g), EC 3.6.1.6
   GDP + H2O -> GMP + H + Phosphate  (Golgi_Apparatus)
   Genes: GDA1

46. nucleoside diphosphatase UDP (NDP7), EC 3.6.1.6
   H2O + UDP -> H + Phosphate + UMP  (cytosol)
   Genes: YND1

47. 5 nucleotidase UMP (NTD2), EC 3.1.3.5
   H2O + UMP -> Phosphate + Uridine  (cytosol)
   Genes: SDT1

48. UMP kinase (UMPK), EC 2.7.4.14
   ATP + UMP <-> ADP + UDP  (cytosol)
   Genes: URA6

49. nucleoside diphosphate kinase ATPGDP (NDPK1), EC 2.7.4.6
   ATP + GDP <-> ADP + GTP  (cytosol)
   Genes: YNK1

50. nucleoside diphosphate kinase ATPUDP (NDPK2), EC 2.7.4.6
   ATP + UDP <-> ADP + UTP  (cytosol)
   Genes: YNK1

51. ribonucleoside triphosphate reductase UTP (RNTR4), EC 1.17.4.2
   Reduced thioredoxin + UTP -> dUTP + H2O + Oxidized thioredoxin  (cytosol)
   Genes: TRX1 or TRX2

52. UTP diphosphohydrolase (UTPH1), EC 3.6.1.5
   2 H2O + UTP -> 2 H + 2 Phosphate + UMP  (cytosol)
   Genes: YND1

53. 5 nucleotidase dUMP (NTD1), EC 3.1.3.5
   dUMP + H2O -> Deoxyuridine + Phosphate  (cytosol)

54. 5 nucleotidase dCMP (NTD3), EC 3.1.3.5
   dCMP + H2O -> Deoxycytidine + Phosphate  (cytosol)

55. deoxycytidine deaminase (DCYTD), EC 3.5.4.14
   Deoxycytidine + H + H2O -> Deoxyuridine + Ammonium  (cytosol)
   Genes: CDD1

56. 5 nucleotidase CMP (NTD4), EC 3.1.3.5
   CMP + H2O -> Cytidine + Phosphate  (cytosol)
   Genes: SDT1

57. cytidine kinase GTP (CYTDK2), EC 2.7.1.213, 2.7.1.48
   Cytidine + GTP -> CMP + GDP + H  (cytosol)
   Genes: URK1

58. 5 nucleotidase dTMP (NTD5), EC 3.1.3.5
   dTMP + H2O -> Phosphate + Thymidine  (cytosol)

59. 5 nucleotidase dAMP (NTD6), EC 3.1.3.5
   dAMP + H2O -> Deoxyadenosine + Phosphate  (cytosol)

60. Deoxyadenosine deaminase (DADA), EC 3.5.4.4
   Deoxyadenosine + H + H2O -> Deoxyinosine + Ammonium  (cytosol)
   Genes: AAH1

61. 5 nucleotidase AMP (NTD7), EC 3.1.3.5
   AMP + H2O -> Adenosine + Phosphate  (cytosol)

62. Adenosine deaminase (ADA), EC 3.5.4.4
   Adenosine + H + H2O -> Inosine + Ammonium  (cytosol)
   Genes: AAH1

63. adenosine kinase (ADNK1), EC 2.7.1.20
   Adenosine + ATP -> ADP + AMP + H  (cytosol)
   Genes: ADO1

64. adenosine hydrolase (ADNUC), EC 3.2.2.8
   Adenosine + H2O -> Adenine + D Ribose  (cytosol)
   Genes: URH1

65. nucleoside triphosphatase GTP (NTP3), EC 3.6.1.15
   GTP + H2O -> GDP + H + Phosphate  (cytosol)

66. ribonucleoside diphosphate reductase ADP (RNDR1), EC 1.17.4.1
   ADP + Reduced thioredoxin -> dADP + H2O + Oxidized thioredoxin  (cytosol)
   Genes: ((RNR3 and RNR2) and TRX1) or ((RNR3 and RNR2) and TRX2) or ((RNR1 and RNR2) and TRX1) or ((RNR1 and RNR2) and TRX2)

67. ribonucleoside diphosphate reductase nuclear (RNDR1n), EC 1.17.4.1
   ADP + Reduced thioredoxin -> dADP + H2O + Oxidized thioredoxin  (nucleus)
   Genes: ((RNR4 and RNR3) and TRX1) or ((RNR4 and RNR3) and TRX2) or ((RNR1 and RNR4) and TRX1) or ((RNR1 and RNR4) and TRX2)

68. ribonucleoside diphosphate reductase GDP (RNDR2), EC 1.17.4.1
   GDP + Reduced thioredoxin -> dGDP + H2O + Oxidized thioredoxin  (cytosol)
   Genes: ((RNR1 and RNR2) and TRX1) or ((RNR1 and RNR2) and TRX2)

69. nucleoside diphosphatase dGDP (NDP4), EC 3.6.1.6
   dGDP + H2O -> dGMP + H + Phosphate  (cytosol)

70. 5 nucleotidase dGMP (NTD8), EC 3.1.3.5
   dGMP + H2O -> Deoxyguanosine + Phosphate  (cytosol)

71. nucleoside diphosphate kinase ATPdGDP (NDPK5), EC 2.7.4.6
   ATP + dGDP <-> ADP + dGTP  (cytosol)
   Genes: YNK1

72. nucleoside triphosphatase dGTP (NTP4), EC 3.6.1.15
   dGTP + H2O -> dGDP + H + Phosphate  (cytosol)

73. ribonucleoside diphosphate reductase GDP nuclear (RNDR2n), EC 1.17.4.1
   GDP + Reduced thioredoxin -> dGDP + H2O + Oxidized thioredoxin  (nucleus)
   Genes: ((RNR1 and RNR4) and TRX1) or ((RNR1 and RNR4) and TRX2)

74. ribonucleoside diphosphate reductase CDP nuclear (RNDR3n), EC 1.17.4.1
   CDP + Reduced thioredoxin -> dCDP + H2O + Oxidized thioredoxin  (nucleus)
   Genes: ((RNR1 and RNR4) and TRX1) or ((RNR1 and RNR4) and TRX2)

75. ribonucleoside diphosphate reductase UDP (RNDR4), EC 1.17.4.1
   Reduced thioredoxin + UDP -> dUDP + H2O + Oxidized thioredoxin  (cytosol)
   Genes: ((RNR1 and RNR2) and TRX1) or ((RNR1 and RNR2) and TRX2)

76. uridylate kinase dUMP (URIDK2r), EC 2.7.4.13, 2.7.4.4, 2.7.4.9
   ATP + dUMP <-> ADP + dUDP  (cytosol)
   Genes: URA6

77. ribonucleoside diphosphate reductase UDP nuclear (RNDR4n), EC 1.17.4.1
   Reduced thioredoxin + UDP -> dUDP + H2O + Oxidized thioredoxin  (nucleus)
   Genes: ((RNR1 and RNR4) and TRX1) or ((RNR1 and RNR4) and TRX2)

78. uridylate kinase dUMP nuclear (URIDK2rn), EC 2.7.4.13, 2.7.4.4, 2.7.4.9
   ATP + dUMP <-> ADP + dUDP  (nucleus)
   Genes: URA6

79. ribonucleoside triphosphate reductase ATP (RNTR1), EC 1.17.4.2
   ATP + Reduced thioredoxin -> dATP + H2O + Oxidized thioredoxin  (cytosol)
   Genes: TRX1 or TRX2

80. ribonucleoside triphosphate reductase GTP (RNTR2), EC 1.17.4.2
   GTP + Reduced thioredoxin -> dGTP + H2O + Oxidized thioredoxin  (cytosol)
   Genes: TRX1 or TRX2

81. UMP kinase nuclear (UMPKn), EC 2.7.4.14, 2.7.4.22, 2.7.4.4
   ATP + UMP <-> ADP + UDP  (nucleus)
   Genes: URA6

82. adentylate kinase ITP (ADK4)
   AMP + ITP <-> ADP + IDP  (cytosol)
   Genes: ADK1

83. nucleoside diphosphate kinase ATPIDP (NDPK9), EC 2.7.4.6
   ATP + IDP <-> ADP + ITP  (cytosol)
   Genes: YNK1